Butanoate metabolism in Staphylococcus aureus (strain NCTC 8325)
Subsystem of Path2Models BMID000000141098, a genome-scale metabolic model of Staphylococcus aureus (strain NCTC 8325). It holds 14 reactions and 21 genes.
The model assigns no subsystems; reactions are grouped by the KEGG pathway of their KEGG reaction, so a group may be only a fragment of its pathway. Arrows are two-way because the pipeline did not curate directions.

- H(+) + CoA + (3S)-3-hydroxy-3-methylglutaryl-CoA(5-) <=> acetoacetyl-CoA(4-) + H2O + acetyl-CoA(4-) in the intracellular. acetyl-CoA:acetoacetyl-CoA C-acetyltransferase (thioester-hydrolysing, carboxymethyl-forming) (EC 2.3.3.10, 4.1.3.5), encoded by SAOUHSC_02860.
- H(+) + NADH(2-) + acetoacetyl-CoA(4-) <=> (S)-3-hydroxybutanoyl-CoA(4-) + NAD(+) in the intracellular. (S)-3-Hydroxybutanoyl-CoA:NAD+ oxidoreductase (EC 1.1.1.157, 1.1.1.211, 1.1.1.35), encoded by SAOUHSC_00196.
- H(+) + acetoacetyl-CoA(4-) + NADPH <=> (S)-3-hydroxybutanoyl-CoA(4-) + NADP(+) in the intracellular. (S)-3-Hydroxybutanoyl-CoA:NADP+ oxidoreductase (EC 1.1.1.157, 1.1.1.35), encoded by SAOUHSC_00196.
- H(+) + NADH(2-) + butanoyl-CoA <=> butanal + CoA + NAD(+) in the intracellular. butanal:NAD+ oxidoreductase (CoA-acylating) (EC 1.2.1.10, 1.2.1.57), encoded by SAOUHSC_00113.
- H(+) + NADH(2-) + (R)-acetoin <=> (R,R)-butane-2,3-diol + NAD(+) in the intracellular. (R,R)-Butane-2,3-diol:NAD+ oxidoreductase (EC 1.1.1.4), encoded by SAOUHSC_00086.
- H(+) + NADH(2-) + butane-2,3-dione <=> (R)-acetoin + NAD(+) in the intracellular. (R)-Acetoin:NAD+ oxidoreductase (EC 1.1.1.303, 1.1.1.4, 1.1.1.5), encoded by SAOUHSC_00086.
- H(+) + 2-acetyllactate <=> CO(2) + (R)-acetoin in the intracellular. 2-Acetolactate carboxy-lyase (EC 4.1.1.5), encoded by SAOUHSC_02467 or SAOUHSC_02921.
- H(+) + 2 pyruvate <=> CO(2) + 2-acetyllactate in the intracellular. pyruvate:pyruvate acetaldehydetransferase (decarboxylating) (EC 2.2.1.6, 4.1.3.18), encoded by SAOUHSC_02282 or SAOUHSC_02283 or SAOUHSC_02468.
- H(+) + CO(2) + reduced ferredoxin + acetyl-CoA(4-) <=> CoA + oxidized ferredoxin + pyruvate in the intracellular. pyruvate:ferredoxin 2-oxidoreductase (CoA-acetylating) (EC 1.2.7.-, 1.2.7.1), encoded by SAOUHSC_00187 or SAOUHSC_01040 or SAOUHSC_01041 or SAOUHSC_01042 or SAOUHSC_01043 or SAOUHSC_01614.
- CoA + pyruvate <=> acetyl-CoA(4-) + formate in the intracellular. Acetyl-CoA:formate C-acetyltransferase (EC 1.97.1.4, 2.3.1.54), encoded by SAOUHSC_00187 or SAOUHSC_01040 or SAOUHSC_01041 or SAOUHSC_01042 or SAOUHSC_01043 or SAOUHSC_01614.
- CoA + acetoacetyl-CoA(4-) <=> 2 acetyl-CoA(4-) in the intracellular. Acetyl-CoA:acetyl-CoA C-acetyltransferase (EC 2.3.1.16, 2.3.1.9), encoded by SAOUHSC_00336 or SAOUHSC_00558.
- 4-oxobutanoate + L-alanine zwitterion <=> 4-aminobutanoate + pyruvate in the intracellular. 4-aminobutyrate transaminase (pyruvate dependent) (EC 2.6.1.-, 2.6.1.96), encoded by SAOUHSC_02924.
- 4-oxobutanoate + L-glutamate <=> 4-aminobutanoate + 2-oxoglutarate in the intracellular. 4-aminobutanoate:2-oxoglutarate aminotransferase (EC 2.6.1.19), encoded by SAOUHSC_02924.
- succinate(2-) + Ubiquinone <=> Ubiquinol + fumarate(2-) in the intracellular. Succinate:ubiquinone oxidoreductase (EC 1.3.5.1), encoded by SAOUHSC_01103 or sdhA or sdhB.

Genes: SAOUHSC_00196, SAOUHSC_00336, SAOUHSC_00558, SAOUHSC_02860, SAOUHSC_02924, SAOUHSC_02282, SAOUHSC_02283, SAOUHSC_02468, SAOUHSC_00187, SAOUHSC_01040, SAOUHSC_01041, SAOUHSC_01042, SAOUHSC_01043, SAOUHSC_01614, SAOUHSC_00113, SAOUHSC_02467, SAOUHSC_02921, SAOUHSC_00086, SAOUHSC_01103, sdhA, sdhB